One subsystem of AGORA2 Klebsiella pneumoniae subsp pneumoniae KPNIH23, a genome-scale metabolic model of Klebsiella pneumoniae subsp pneumoniae KPNIH23, version 2.01: 18 reactions and 26 genes.
Reactions are grouped by the subsystem they have in other AGORA2 strains.

1. ATP:2-deoxy-5-hydroxymethylcytidine-5-diphosphate phosphotransferase
   2-Deoxy-5-hydroxymethylcytidine-5-diphosphate + ATP <-> 2-Deoxy-5-hydroxymethylcytidine-5-triphosphate + ADP  (cytoplasm)
   Genes: WP_004144312.1

2. Cytosine Deaminase, EC 3.5.4.1
   cytosine + H2O + H+ -> Ammonium + uracil  (cytoplasm)
   Genes: WP_002920241.1 or KPNIH23_RS07900 or KPNIH23_RS22110 or KPNIH23_RS20930 or WP_002894156.1
   Rhea 20608; KEGG R00974; MetaNetX MNXR96927

3. Pyrimidine-Nucleoside Phosphorylase (Uracil), EC 2.4.2.2, 2.4.2.3
   phosphate + Uridine <-> alpha-D-Ribose 1-phosphate + uracil  (cytoplasm)
   Genes: KPNIH23_RS07655 or WP_002883419.1
   Rhea 24391; KEGG R01876; MetaNetX MNXR103377

4. dCTP aminohydrolase (dUMP-forming)
   dCTP + 2 H2O -> dUMP + Ammonium + Diphosphate  (cytoplasm)
   Genes: KPNIH23_RS27015 or WP_002912869.1
   MetaNetX MNXR93919

5. 5-Nucleotidase (dUMP), EC 3.1.3.5, 3.1.3.89
   dUMP + H2O -> Deoxyuridine + phosphate  (cytoplasm)
   Genes: KPNIH23_RS15990 or KPNIH23_RS06820 or KPNIH23_RS25830
   Rhea 29358; KEGG R02102; MetaNetX MNXR102028

6. Dihydropyrimidinase (5, 6-Dihydrouracil), EC 3.5.2.2
   5,6-dihydrouracil + H2O -> N-carbamoyl-beta-alaninate + H+  (cytoplasm)
   Genes: KPNIH23_RS02910 or KPNIH23_RS06120 or KPNIH23_RS00290 or KPNIH23_RS27195
   Rhea 16124; KEGG R02269; MetaNetX MNXR97432

7. B-Ureidopropionase, EC 3.5.1.6
   N-carbamoyl-beta-alaninate + H2O + 2 H+ -> beta-alanine + CO2 + Ammonium  (cytoplasm)
   Genes: KPNIH23_RS22380
   KEGG R00905; MetaNetX MNXR96347

8. Dihydropyrimidinase (Dihydrothymine), EC 3.5.2.2
   5,6-dihydrothymine + H2O -> 3-Ureidoisobutyrate + H+  (cytoplasm)
   Genes: KPNIH23_RS02910 or KPNIH23_RS06120 or KPNIH23_RS00290 or KPNIH23_RS27195
   MetaNetX MNXR97433

9. Beta-Ureidopropionase (D-3-Amino-Isobutanoate Forming)
   3-Ureidoisobutyrate + H2O + 2 H+ -> D-3-Amino-isobutanoate + CO2 + Ammonium  (cytoplasm)
   Genes: KPNIH23_RS22380
   MetaNetX MNXR96346

10. DUTP Diphosphatase, EC 3.6.1.-, 3.6.1.23, 3.6.1.9
   dUTP + H2O -> dUMP + H+ + Diphosphate  (cytoplasm)
   Genes: WP_004145270.1 or KPNIH23_RS20095 or WP_004141974.1 or WP_004144532.1 or KPNIH23_RS21845
   Rhea 10251; KEGG R02100; MetaNetX MNXR97822

11. 5-Methylcytosine aminohydrolase, EC 3.5.4.1
   5-Methylcytosine + H2O + H+ -> Ammonium + Thymine  (cytoplasm)
   Genes: WP_002894156.1 or KPNIH23_RS22110 or KPNIH23_RS20930 or WP_002920241.1 or KPNIH23_RS07900
   MetaNetX MNXR83288

12. Thymidine Phosphorylase, EC 2.4.2.2, 2.4.2.4
   phosphate + Thymidine <-> 2-Deoxy-D-ribose 1-phosphate + Thymine  (cytoplasm)
   Genes: KPNIH23_RS09205 or WP_002887787.1
   KEGG R01570; MetaNetX MNXR104887

13. 5-Nucleotidase (UMP), EC 3.1.3.5
   H2O + UMP -> phosphate + Uridine  (cytoplasm)
   Genes: KPNIH23_RS15990 or KPNIH23_RS06820
   Rhea 29362; KEGG R00963; MetaNetX MNXR102032

14. 5-Nucleotidase (dCMP), EC 3.1.3.5, 3.1.3.89
   dCMP + H2O -> Deoxycytidine + phosphate  (cytoplasm)
   Genes: KPNIH23_RS06820 or KPNIH23_RS15990
   Rhea 29366; KEGG R01664; MetaNetX MNXR102033

15. Deoxycytidine Deaminase, EC 3.5.4.5
   Deoxycytidine + H2O + H+ -> Deoxyuridine + Ammonium  (cytoplasm)
   Genes: WP_002912869.1 or KPNIH23_RS27015 or KPNIH23_RS13420
   Rhea 13436; KEGG R02485; MetaNetX MNXR97207

16. 5-Nucleotidase (CMP), EC 3.1.3.5, 3.1.3.91
   CMP + H2O -> Cytidine + phosphate  (cytoplasm)
   Genes: KPNIH23_RS15990 or KPNIH23_RS06820
   Rhea 29370; KEGG R00511; MetaNetX MNXR102034

17. Cytidine Deaminase, EC 3.5.4.5
   Cytidine + H2O + H+ -> Ammonium + Uridine  (cytoplasm)
   Genes: KPNIH23_RS27015 or WP_002912869.1 or KPNIH23_RS13420
   Rhea 16072; KEGG R01878; MetaNetX MNXR97039

18. 5-Nucleotidase (dTMP), EC 3.1.3.35, 3.1.3.5, 3.1.3.89
   dTMP + H2O -> phosphate + Thymidine  (cytoplasm)
   Genes: KPNIH23_RS15990 or KPNIH23_RS06820
   Rhea 11083; KEGG R01569; MetaNetX MNXR102035

Genes: WP_004144312.1, KPNIH23_RS22380, WP_002920241.1, KPNIH23_RS07900, KPNIH23_RS22110, KPNIH23_RS20930, WP_002894156.1, KPNIH23_RS27015, WP_002912869.1, KPNIH23_RS13420, KPNIH23_RS02910, KPNIH23_RS06120, KPNIH23_RS00290, KPNIH23_RS27195, WP_004145270.1, KPNIH23_RS20095, WP_004141974.1, WP_004144532.1, KPNIH23_RS21845, KPNIH23_RS15990, KPNIH23_RS06820, KPNIH23_RS25830, KPNIH23_RS07655, WP_002883419.1, KPNIH23_RS09205, WP_002887787.1

Subsystem: Pyrimidine catabolism